GCM_P1_P5 (itsamit/GCM): Nitrogen metabolism
Organism: an organism or community that the file does not name
4 reactions and 5 genes.
The model file names no subsystems; reactions are grouped by the subsystem or pathway that their identifiers have in BiGG, VMH, KEGG or MetaCyc, so a group may be only a fragment of its pathway.

1. ammonia NAD plus oxidoreductase, EC 1.7.1.10, 1.7.99.1
   H2O + NAD + NH3 <-> Hydroxylamine + NADH + 2 H+  (c0bsp)
   Genes: fig|6666666.1000596.peg.147

2. Ammonia:ferredoxin oxidoreductase, EC 1.7.7.1
   2 H2O + NH3 + 6 Oxidizedferredoxin <-> 8 H+ + Nitrite + 6 Reducedferredoxin  (c0bsp)
   Genes: fig|6666666.1000596.peg.2541

3. ammonium-hydroxide:NADP+ oxidoreductase, EC 1.6.6.-, 1.7.1.15, 1.7.1.4
   Nitrite + 3 NADH + 5 H+ -> 2 H2O + 3 NAD + NH3  (c0bsp)
   Genes: (fig|6666666.1000596.peg.2603 or fig|6666666.1000596.peg.2045) and fig|6666666.1000596.peg.2604 and unknown gene

4. Nitrite reductase NADPH, EC 1.7.1.4
   3 NADPH + 5 H+ + Nitrite -> 2 H2O + 3 NADP + NH3  (c0bsp)
   Genes: fig|6666666.1000596.peg.2604 or fig|6666666.1000596.peg.2045 or fig|6666666.1000596.peg.2603

Genes: fig|6666666.1000596.peg.2603, fig|6666666.1000596.peg.2045, fig|6666666.1000596.peg.2604, fig|6666666.1000596.peg.147, fig|6666666.1000596.peg.2541